One subsystem of Lactobacillus salivarius strain KLW005 (Tjmoutinho/Lactobacillus), a genome-scale metabolic model of Ligilactobacillus salivarius: 3 reactions and 3 genes.
The model file names no subsystems; reactions are grouped by the subsystem or pathway that their identifiers have in BiGG, VMH, KEGG or MetaCyc, so a group may be only a fragment of its pathway.

1. (S)-3-Hydroxybutanoyl-CoA:NAD+ oxidoreductase, EC 1.1.1.211, 1.1.1.35
   NAD + (S)-3-Hydroxybutyryl-CoA ⇌ NADH + H+ + Acetoacetyl-CoA  (cytosol)
   Genes: 1624_.SBML_DOT__peg_._998 or 1624_.SBML_DOT__peg_._998

2. primary_alcohol:NAD+ oxidoreductase, EC 1.1.1.1, 1.1.1.71
   NAD + 1-Alcohol ⇌ NADH + H+ + RCHO  (cytosol)
   Genes: 1624_.SBML_DOT__peg_._1122 or 1624_.SBML_DOT__peg_._314

3. Acetyl-CoA:acetyl-CoA C-acetyltransferase, EC 2.3.1.9
   2 Acetyl-CoA → CoA + Acetoacetyl-CoA  (cytosol)

Subsystem: Fatty Acid Degradation